One subsystem of 888727.210 (emmamglass/PATHGENN), a genome-scale metabolic model of Eubacterium sulci ATCC 35585: 9 reactions and 7 genes.
The model file names no subsystems; reactions are grouped by the subsystem or pathway that their identifiers have in BiGG, VMH, KEGG or MetaCyc, so a group may be only a fragment of its pathway.
Gene identifiers with a prefix, such as oih:OB2536, appear to be sequence matches in KEGG and can belong to other species.

1. 5-amino-6-(5-phosphoribitylamino)uracil phosphatase, EC 3.1.3.-, 3.1.3.104
   5-Amino-6--5-phosphoribitylaminouracil + H2O → Phosphate + 4--1-D-Ribitylamino-5-aminouracil  (cytosol)
   Genes: oih:OB2536

2. 5-amino-6-(D-ribitylamino)uracil butanedionetransferase, EC 2.5.1.78
   3-4-dihydroxy-2-butanone4-phosphate + 4--1-D-Ribitylamino-5-aminouracil → 2 H2O + Phosphate + H+ + 6-7-Dimethyl-8--1-D-ribityllumazine  (cytosol)
   Genes: euu:ADJ67_05845

3. 6,7-Dimethyl-8-(1-D-ribityl)lumazine:6,7-dimethyl-8-(1-D-ribityl), EC 2.5.1.9
   2 6-7-Dimethyl-8--1-D-ribityllumazine + H+ → Riboflavin + 4--1-D-Ribitylamino-5-aminouracil  (cytosol)
   Genes: euu:ADJ67_05855

4. ATP:riboflavin 5'-phosphotransferase, EC 2.7.1.26
   ATP + Riboflavin ⇌ ADP + FMN  (cytosol)
   Genes: euu:ADJ67_05695 or sbr:SY1_23010

5. ATP:FMN adenylyltransferase, EC 2.7.7.2
   ATP + FMN → PPi + FAD  (cytosol)
   Genes: euu:ADJ67_05695 or sbr:SY1_23010

6. 5-Amino-6-(5-Phosphoribitylamino)Uracil:Nadp+ 1'-Oxidoreductase, EC 1.1.1.193
   NADP + 5-Amino-6--5-phosphoribitylaminouracil ⇌ NADPH + H+ + 5-Amino-6--5-phosphoribosylaminouracil  (cytosol)
   Genes: euu:ADJ67_05860

7. 3,4-Dihydroxy-2-butanone 4-phosphate synthase, EC 4.1.99.12
   D-Ribulose5-phosphate → Formate + H+ + 3-4-dihydroxy-2-butanone4-phosphate  (cytosol)
   Genes: euu:ADJ67_05850

8. GTP 7,8-8,9-dihydrolase (diphosphate-forming), EC 3.5.4.25
   3 H2O + GTP → PPi + Formate + 3 H+ + 2,5-Diamino-6-(5'-phosphoribosylamino)-4-pyrimidineone  (cytosol)
   Genes: euu:ADJ67_05850

9. 2,5-Diamino-6-hydroxy-4-(5-phosphoribosylamino)-pyrimidine 2-aminohydrolase, EC 3.5.4.26
   2,5-Diamino-6-(5'-phosphoribosylamino)-4-pyrimidineone + H2O + H+ → 5-Amino-6--5-phosphoribosylaminouracil + NH3  (cytosol)
   Genes: euu:ADJ67_05860

Genes: euu:ADJ67_05855, euu:ADJ67_05845, oih:OB2536, euu:ADJ67_05860, euu:ADJ67_05850, euu:ADJ67_05695, sbr:SY1_23010

Subsystem: Riboflavin metabolism